One subsystem of AGORA2 Acinetobacter pittii TG6411, a genome-scale metabolic model of Acinetobacter pittii TG6411, version 2.01: 6 reactions and 12 genes.

reaction | equation | compartment | EC | gene rule | PMID
4 Hydroxybenzaldehyde NADP oxidoreductase | 4-Hydroxybenzaldehyde (iJN746) + H2O + NADP+ → 4-hydroxybenzoate + 2 H+ + NADPH | cytosol | - | WP_017399359.1 | -
4 hydroxybenzoate carboxy lyase phenol forming | 4-hydroxybenzoate + H+ ⇌ CO2 + Phenol | cytosol | - | WP_017398996.1 or B801_RS0105470 | -
Aryl dialkyl phosphate hydrolase | Aryl dialkyl phosphate + H2O ⇌ Dialkyl phosphate + H+ + Phenol | cytosol | - | B801_RS0106535 or WP_017399142.1 | -
4-Nitrophenyl phosphate phosphohydrolase | 4-nitrophenyl phosphate(2-) + H2O → H+ + phosphate + 4-Hydroxynitrobenzene, p-Nitrophenol | cytosol | 3.1.3.1, 3.1.3.2, 3.1.3.41 | B801_RS19235 or WP_017398797.1 or WP_017399640.1 or B801_RS0103560 | -
ATP:anthranilate N-adenylyltransferase | anthranilate + ATP ⇌ N-Adenylylanthranilate + Diphosphate | cytosol | - | B801_RS0113145 | -
Digallate acylhydrolase | Digallate + H2O ⇌ 2 Gallate + H+ | cytosol | - | WP_017399608.1 or WP_017399582.1 | -

Genes: WP_017399359.1, WP_017398996.1, B801_RS0105470, B801_RS19235, WP_017398797.1, WP_017399640.1, B801_RS0103560, B801_RS0113145, B801_RS0106535, WP_017399142.1, WP_017399608.1, WP_017399582.1

Subsystem: Aminobenzoate degradation